Path2Models BMID000000142527: Tropane, piperidine and pyridine alkaloid biosynthesis
Organism: Helicobacter pylori Shi169
2 reactions and 1 gene.
The model assigns no subsystems; reactions are grouped by the KEGG pathway of their KEGG reaction, so a group may be only a fragment of its pathway. Arrows are two-way because the pipeline did not curate directions.

1. L-Phenylalanine:2-oxoglutarate aminotransferase, EC 2.6.1.1, 2.6.1.24, 2.6.1.42, 2.6.1.5, 2.6.1.57, 2.6.1.58, 2.6.1.60, 2.6.1.7, 2.6.1.9
   2-oxoglutarate + L-phenylalanine ⇌ keto-phenylpyruvate + L-glutamate  (intracellular)
   Genes: HPSH169_03445

2. L-phenylalanine:pyruvate aminotransferase, EC 2.6.1.58
   pyruvate + L-phenylalanine ⇌ keto-phenylpyruvate + L-alanine zwitterion  (intracellular)
   Genes: HPSH169_03445